NP_bin_45_pep (JianfengLiu1/Biohydrogen_GEMs_iMeta): Fatty acid synthesis
Organism: an organism or community that the file does not name
3 reactions and 1 gene.
The model file names no subsystems; reactions are grouped by the subsystem or pathway that their identifiers have in BiGG, VMH, KEGG or MetaCyc, so a group may be only a fragment of its pathway.

1. B-ketoacyl synthetase (octadecanoate) (KAS13), EC 2.3.1.41
   Acetyl-CoA + 23 H+ + 8 Malonyl CoA + 16 NADPH -> 8 CO2 + 9 CoA + 7 H2O + 16 NADP+ + Octadecanoate (n-C18:0)  (cytosol)
   Genes: NP_bin_45_GM002072
   MetaNetX MNXR100911

2. B-ketoacyl synthetase (n-C18:1) (KAS17)
   Acetyl-CoA + 22 H+ + 8 Malonyl CoA + 15 NADPH -> 8 CO2 + 9 CoA + 7 H2O + 15 NADP+ + Octadecenoate (n-C18:1)  (cytosol)
   Genes: NP_bin_45_GM002072
   MetaNetX MNXR100915

3. B-ketoacyl synthetase (n-C16:1) (KAS7)
   Acetyl-CoA + 19 H+ + 7 Malonyl CoA + 13 NADPH -> 7 CO2 + 8 CoA + 6 H2O + Hexadecenoate (n-C16:1) + 13 NADP+  (cytosol)
   Genes: NP_bin_45_GM002072
   MetaNetX MNXR100923